Bacteroides thetaiotaomicron VPI-5482 (cgj-tang/MAMBO_MCMC_run): Inositol phosphate metabolism
Organism: Bacteroides thetaiotaomicron
3 reactions and 2 genes.
The model file names no subsystems; reactions are grouped by the subsystem or pathway that their identifiers have in BiGG, VMH, KEGG or MetaCyc, so a group may be only a fragment of its pathway.

reaction | equation | compartment | EC | gene rule | PMID
Myo-inositol-1-phosphate isomerase | 1D-myo-inositol 1-phosphate(2-) <=> D-Glucose 6-phosphate | cytosol | 5.5.1.4 | 6666666.58896.peg.1627 [g480] | -
myo-inositol 3-phosphatase | H2O + 1D-myo-inositol 3-phosphate(2-) => myo-inositol + phosphate | cytosol | 3.1.3.25 | 6666666.58896.peg.2992 [g481] | -
myo-inositol 4-phosphatase | H2O + 1D-myo-inositol 4-phosphate(2-) => myo-inositol + phosphate | cytosol | 3.1.3.25 | 6666666.58896.peg.2992 [g481] | -

Genes: 6666666.58896.peg.1627, 6666666.58896.peg.2992